Bacteroides (TobyL98/RP2_gutFBA): Cholesterol metabolism
Organism: Phocaeicola vulgatus ATCC 8482
3 reactions and 2 genes.

1. dimethylallyltranstransferase (DMATT), EC 2.5.1.1
   Dimethylallyl diphosphate + Isopentenyl diphosphate → Diphosphate + Geranyl diphosphate  (cytosol)
   Genes: (435590.12.peg.1293 or 435590.12.peg.2073) and 435590.12.peg.1293 and (435590.12.peg.1293 or 435590.12.peg.2073) and (435590.12.peg.1293 or 435590.12.peg.2073)

2. geranyltranstransferase (GRTT), EC 2.5.1.10
   Isopentenyl diphosphate + Geranyl diphosphate → Diphosphate + Farnesyl diphosphate  (cytosol)
   Genes: (435590.12.peg.1293 or 435590.12.peg.2073) and 435590.12.peg.1293 and (435590.12.peg.1293 or 435590.12.peg.2073) and (435590.12.peg.1293 or 435590.12.peg.2073)

3. farnesyltranstransferase (FRTT), EC 2.5.1.29
   Isopentenyl diphosphate + Farnesyl diphosphate → Diphosphate + 2-trans,6-trans,10-trans-geranylgeranyl diphosphate(3-)  (cytosol)
   Genes: 435590.12.peg.1293 or (435590.12.peg.1293 or 435590.12.peg.2073)

Genes: 435590.12.peg.1293, 435590.12.peg.2073